ecoli (jotech/gapseq): stearate biosynthesis IV
Organism: an organism or community that the file does not name
100 reactions and 12 genes.

1. Butanoate:CoA ligase (AMP-forming) (rxn00873_c0), EC 6.2.1.2, 6.2.1.3
   ATP + CoA + Butyrate => PPi + H+ + AMP + Butyryl-CoA  (cytosol)
   Genes: NP_414579.4 or NP_416216.5 or NP_416319.1

2. Palmitate:CoA ligase (AMP-forming) (rxn00947_c0), EC 6.2.1.2, 6.2.1.3
   ATP + CoA + Palmitate => PPi + H+ + AMP + Palmitoyl-CoA  (cytosol)
   Genes: NP_414579.4 or NP_416216.5 or NP_416319.1

3. FACOAL140(ISO) (rxn05247_c0), EC 6.2.1.2, 6.2.1.3
   ATP + CoA + fa1 => PPi + AMP + fa1coa  (cytosol)
   Genes: NP_414579.4 or NP_416216.5 or NP_416319.1

4. FACOAL150(anteiso) (rxn05248_c0), EC 6.2.1.2, 6.2.1.3
   ATP + CoA + fa4 => PPi + AMP + fa4coa  (cytosol)
   Genes: NP_414579.4 or NP_416216.5 or NP_416319.1

5. FACOAL150(ISO) (rxn05249_c0), EC 6.2.1.2, 6.2.1.3
   ATP + CoA + fa3 => PPi + AMP + fa3coa  (cytosol)
   Genes: NP_414579.4 or NP_416216.5 or NP_416319.1

6. FACOAL160(ISO) (rxn05250_c0), EC 6.2.1.2, 6.2.1.3
   ATP + CoA + fa6 => PPi + AMP + fa6coa  (cytosol)
   Genes: NP_414579.4 or NP_416216.5 or NP_416319.1

7. FACOAL170(anteiso) (rxn05251_c0), EC 6.2.1.2, 6.2.1.3
   ATP + CoA + fa12 => PPi + AMP + fa12coa  (cytosol)
   Genes: NP_414579.4 or NP_416216.5 or NP_416319.1

8. FACOAL170(ISO) (rxn05252_c0), EC 6.2.1.2, 6.2.1.3
   ATP + CoA + fa11 => PPi + AMP + fa11coa  (cytosol)
   Genes: NP_414579.4 or NP_416216.5 or NP_416319.1

9. (3R)-3-Hydroxybutanoyl-[acyl-carrier-protein] hydro-lyase (rxn05329_c0), EC 4.2.1.59
   (R)-3-Hydroxybutanoyl-[acyl-carrier protein] => H2O + But-2-enoyl-[acyl-carrier protein]  (cytosol)
   Genes: NP_414722.1 or NP_415474.1

10. 3-hydroxyacyl-[acyl-carrier-protein] dehydratase (n-C4:0) (rxn07981_c0), EC 4.2.1.59
   (R)-3-Hydroxyacyl-[acyl-carrier protein] <=> H2O + But-2-enoyl-[acyl-carrier protein]  (cytosol)
   Genes: NP_414722.1 or NP_415474.1

11. (3R)-3-Hydroxybutanoyl-[acyl-carrier-protein] hydro-lyase (rxn05330_c0), EC 4.2.1.59
   D-3-Hydroxyhexanoyl-[acp] <=> H2O + (2E)-Hexenoyl-[acp]  (cytosol)
   Genes: NP_414579.4 or NP_414722.1 or NP_415474.1 or NP_416216.5 or NP_416319.1

12. (3R)-3-Hydroxypalmitoyl-[acyl-carrier-protein] hydro-lyase (rxn05332_c0), EC 4.2.1.59
   R-3-hydroxypalmitoyl-acyl-carrierprotein- <=> H2O + (2E)-Hexadecenoyl-[acp]  (cytosol)
   Genes: NP_414579.4 or NP_414722.1 or NP_415474.1 or NP_416216.5 or NP_416319.1

13. (3R)-3-Hydroxybutanoyl-[acyl-carrier-protein] hydro-lyase (rxn05334_c0), EC 4.2.1.59
   (R)-3-Hydroxyoctanoyl-[acyl-carrier protein] => H2O + (2E)-Octenoyl-[acp]  (cytosol)
   Genes: NP_414579.4 or NP_414722.1 or NP_415474.1 or NP_416216.5 or NP_416319.1

14. (3R)-3-Hydroxypalmitoyl-[acyl-carrier-protein] hydro-lyase (rxn05335_c0), EC 4.2.1.59
   HMA <=> H2O + (2E)-Tetradecenoyl-[acp]  (cytosol)
   Genes: NP_414579.4 or NP_414722.1 or NP_415474.1 or NP_416216.5 or NP_416319.1

15. (3R)-3-Hydroxypalmitoyl-[acyl-carrier-protein]:NADP+ oxidoreductase (rxn05336_c0), EC 1.1.1.100
   NADP + R-3-hydroxypalmitoyl-acyl-carrierprotein- <=> H+ + NADPH + 3-oxohexadecanoyl-acp  (cytosol)
   Genes: NP_414579.4 or NP_415611.1 or NP_416216.5 or NP_416319.1

16. (3R)-3-Hydroxyhexanoyl-[acyl-carrier-protein]:NADP+ oxidoreductase (rxn05337_c0), EC 1.1.1.100
   NADP + D-3-Hydroxyhexanoyl-[acp] <=> H+ + NADPH + 3-Oxohexanoyl-[acp]  (cytosol)
   Genes: NP_414579.4 or NP_415611.1 or NP_416216.5 or NP_416319.1

17. (3R)-3-Hydroxybutanoyl-[acyl-carrier protein]:NADP+ oxidoreductase (rxn05339_c0), EC 1.1.1.100
   NADP + (R)-3-Hydroxybutanoyl-[acyl-carrier protein] <=> H+ + NADPH + Acetoacetyl-ACP  (cytosol)
   Genes: NP_414579.4 or NP_415611.1 or NP_416216.5 or NP_416319.1

18. (3R)-3-Hydroxydodecanoyl-[acyl-carrier-protein]:NADP+ oxidoreductase (rxn05340_c0), EC 1.1.1.100
   NADP + D-3-Hydroxydodecanoyl-[acp] <=> H+ + NADPH + 3-oxododecanoyl-acp  (cytosol)
   Genes: NP_414579.4 or NP_415611.1 or NP_416216.5 or NP_416319.1

19. (3R)-3-Hydroxyoctanoyl-[acyl-carrier-protein]:NADP+ oxidoreductase (rxn05341_c0), EC 1.1.1.100
   NADP + (R)-3-Hydroxyoctanoyl-[acyl-carrier protein] <=> H+ + NADPH + 3-oxooctanoyl-acp  (cytosol)
   Genes: NP_414579.4 or NP_415611.1 or NP_416216.5 or NP_416319.1

20. (3R)-3-Hydroxytetradecanoyl-[acyl-carrier-protein]:NADP+ oxidoreductase (rxn05342_c0), EC 1.1.1.100
   NADP + HMA <=> H+ + NADPH + 3-oxotetradecanoyl-acp  (cytosol)
   Genes: NP_414579.4 or NP_415611.1 or NP_416216.5 or NP_416319.1

21. Octanoyl-[acyl-carrier protein]:malonyl-[acyl-carrier-protein] C-acyltransferase (decarboxylating) (rxn05343_c0), EC 2.3.1.179, 2.3.1.41
   H+ + Octanoyl-ACP + Malonyl-acyl-carrierprotein- => CO2 + 3-oxodecanoyl-acp + ACP  (cytosol)
   Genes: NP_414579.4 or NP_415609.1 or NP_415613.1 or NP_416216.5 or NP_416319.1 or NP_416826.1

22. (3R)-3-Hydroxydecanoyl-[acyl-carrier-protein]:NADP+ oxidoreductase (rxn05338_c0), EC 1.1.1.100
   H+ + NADPH + 3-oxodecanoyl-acp => NADP + (R)-3-Hydroxydecanoyl-[acyl-carrier protein]  (cytosol)
   Genes: NP_414579.4 or NP_415611.1 or NP_416216.5 or NP_416319.1

23. (3R)-3-Hydroxybutanoyl-[acyl-carrier-protein] hydro-lyase (rxn05333_c0), EC 4.2.1.59
   (R)-3-Hydroxydecanoyl-[acyl-carrier protein] <=> H2O + (2E)-Decenoyl-[acp]  (cytosol)
   Genes: NP_414579.4 or NP_414722.1 or NP_415474.1 or NP_416216.5 or NP_416319.1

24. Tetradecanoyl-[acyl-carrier protein]:malonyl-[acyl-carrier-protein] C-acyltransferase (decarboxylating) (rxn05344_c0), EC 2.3.1.179, 2.3.1.41
   H+ + Myristoyl-ACP + Malonyl-acyl-carrierprotein- => CO2 + 3-oxohexadecanoyl-acp + ACP  (cytosol)
   Genes: NP_414579.4 or NP_415609.1 or NP_415613.1 or NP_416216.5 or NP_416319.1 or NP_416826.1

25. dodecanoyl-[acyl-carrier-protein]:malonyl-[acyl-carrier-protein] C-acyltransferase (decarboxylating) (rxn05345_c0), EC 2.3.1.179, 2.3.1.41
   H+ + Dodecanoyl-ACP + Malonyl-acyl-carrierprotein- => CO2 + 3-oxotetradecanoyl-acp + ACP  (cytosol)
   Genes: NP_414579.4 or NP_415609.1 or NP_415613.1 or NP_416216.5 or NP_416319.1 or NP_416826.1

26. butyryl-[acyl-carrier protein]:malonyl-[acyl-carrier-protein] C-acyltransferase (decarboxylating) (rxn05346_c0), EC 2.3.1.179, 2.3.1.41
   H+ + Butyryl-ACP + Malonyl-acyl-carrierprotein- => CO2 + 3-Oxohexanoyl-[acp] + ACP  (cytosol)
   Genes: NP_414579.4 or NP_415609.1 or NP_415613.1 or NP_416216.5 or NP_416319.1 or NP_416826.1

27. Acyl-[acyl-carrier-protein]:malonyl-[acyl-carrier-protein] C-acyltransferase (decarboxylating) (rxn05347_c0), EC 2.3.1.179, 2.3.1.41
   H+ + Malonyl-acyl-carrierprotein- + Acetyl-ACP => CO2 + Acetoacetyl-ACP + ACP  (cytosol)
   Genes: NP_414579.4 or NP_415609.1 or NP_415613.1 or NP_416216.5 or NP_416319.1 or NP_416826.1

28. Decanoyl-[acyl-carrier protein]:malonyl-[acyl-carrier-protein] C-acyltransferase (decarboxylating) (rxn05348_c0), EC 2.3.1.179, 2.3.1.41
   H+ + Decanoyl-ACP + Malonyl-acyl-carrierprotein- => CO2 + 3-oxododecanoyl-acp + ACP  (cytosol)
   Genes: NP_414579.4 or NP_415609.1 or NP_415613.1 or NP_416216.5 or NP_416319.1 or NP_416826.1

29. hexanoyl-[acyl-carrier protein]:malonyl-[acyl-carrier-protein] C-acyltransferase (decarboxylating) (rxn05350_c0), EC 2.3.1.179, 2.3.1.41
   H+ + Hexanoyl-ACP + Malonyl-acyl-carrierprotein- => CO2 + 3-oxooctanoyl-acp + ACP  (cytosol)
   Genes: NP_414579.4 or NP_415609.1 or NP_415613.1 or NP_416216.5 or NP_416319.1 or NP_416826.1

30. 4-methyl-3-oxo-hexanoyl-ACP:NADP+ oxidoreductase (rxn05360_c0), EC 1.1.1.100
   H+ + NADPH + 4-methyl-3-oxo-hexanoyl-ACP <=> NADP + 4-methyl-3-hydroxy-hexanoyl-ACP  (cytosol)
   Genes: NP_415611.1

31. 6-methyl-3-oxo-octanoyl-ACP:NADP+ oxidoreductase (rxn05364_c0), EC 1.1.1.100
   H+ + NADPH + 6-methyl-3-oxo-octanoyl-ACP <=> NADP + 6-methyl-3-hydroxy-octanoyl-ACP  (cytosol)
   Genes: NP_415611.1

32. 8-methyl-3-oxo-decanoyl-ACP:NADP+ oxidoreductase (rxn05368_c0), EC 1.1.1.100
   H+ + NADPH + 8-methyl-3-oxo-decanoyl-ACP <=> NADP + 8-methyl-3-hydroxy-decanoyl-ACP  (cytosol)
   Genes: NP_415611.1

33. 10-methyl-3-oxo-dodecanoyl-ACP:NADP+ oxidoreductase (rxn05372_c0), EC 1.1.1.100
   H+ + NADPH + 10-methyl-3-oxo-dodecanoyl-ACP <=> NADP + 10-methyl-3-hydroxy-dodecanoyl-ACP  (cytosol)
   Genes: NP_415611.1

34. 12-methyl-3-oxo-tetra-decanoyl-ACP:NADP+ oxidoreductase (rxn05376_c0), EC 1.1.1.100
   H+ + NADPH + 12-methyl-3-oxo-tetra-decanoyl-ACP <=> NADP + 12-methyl-3-hydroxy-tetra-decanoyl-ACP  (cytosol)
   Genes: NP_415611.1

35. 14-methyl-3-oxo-hexa-decanoyl-ACP:NADP+ oxidoreductase (rxn05380_c0), EC 1.1.1.100
   H+ + NADPH + 14-methyl-3-oxo-hexa-decanoyl-ACP <=> NADP + 14-methyl-3-hydroxy-hexa-decanoyl-ACP  (cytosol)
   Genes: NP_415611.1

36. 5-methyl-3-oxo-hexanoyl-ACP:NADP+ oxidoreductase (rxn05385_c0), EC 1.1.1.100
   H+ + NADPH + 5-methyl-3-oxo-hexanoyl-ACP <=> NADP + 5-methyl-3-hydroxy-hexanoyl-ACP  (cytosol)
   Genes: NP_415611.1

37. 7-methyl-3-oxo-octanoyl-ACP:NADP+ oxidoreductase (rxn05389_c0), EC 1.1.1.100
   H+ + NADPH + 7-methyl-3-oxo-octanoyl-ACP <=> NADP + 7-methyl-3-hydroxy-octanoyl-ACP  (cytosol)
   Genes: NP_415611.1

38. 9-methyl-3-oxo-decanoyl-ACP:NADP+ oxidoreductase (rxn05393_c0), EC 1.1.1.100
   H+ + NADPH + 9-methyl-3-oxo-decanoyl-ACP <=> NADP + 9-methyl-3-hydroxy-decanoyl-ACP  (cytosol)
   Genes: NP_415611.1

39. 11-methyl-3-oxo-dodecanoyl-ACP:NADP+ oxidoreductase (rxn05397_c0), EC 1.1.1.100
   H+ + NADPH + 11-methyl-3-oxo-dodecanoyl-ACP <=> NADP + 11-methyl-3-hydroxy-dodecanoyl-ACP  (cytosol)
   Genes: NP_415611.1

40. 13-methyl-3-oxo-tetra-decanoyl-ACP:NADP+ oxidoreductase (rxn05401_c0), EC 1.1.1.100
   H+ + NADPH + 13-methyl-3-oxo-tetra-decanoyl-ACP <=> NADP + 13-methyl-3-hydroxy-tetra-decanoyl-ACP  (cytosol)
   Genes: NP_415611.1

41. 15-methyl-3-oxo-hexa-decanoyl-ACP:NADP+ oxidoreductase (rxn05405_c0), EC 1.1.1.100
   H+ + NADPH + 15-methyl-3-oxo-hexa-decanoyl-ACP <=> NADP + 15-methyl-3-hydroxy-hexa-decanoyl-ACP  (cytosol)
   Genes: NP_415611.1

42. 4-methyl-3-oxo-pentanoyl-ACP:NADP+ oxidoreductase (rxn05410_c0), EC 1.1.1.100
   H+ + NADPH + 4-methyl-3-oxo-pentanoyl-ACP <=> NADP + 4-methyl-3-hydroxy-pentanoyl-ACP  (cytosol)
   Genes: NP_415611.1

43. 6-methyl-3-oxo-heptanoyl-ACP:NADP+ oxidoreductase (rxn05414_c0), EC 1.1.1.100
   H+ + NADPH + 6-methyl-3-oxo-heptanoyl-ACP <=> NADP + 6-methyl-3-hydroxy-heptanoyl-ACP  (cytosol)
   Genes: NP_415611.1

44. 8-methyl-3-oxo-nonanoyl-ACP:NADP+ oxidoreductase (rxn05418_c0), EC 1.1.1.100
   H+ + NADPH + 8-methyl-3-oxo-nonanoyl-ACP <=> NADP + 8-methyl-3-hydroxy-nonanoyl-ACP  (cytosol)
   Genes: NP_415611.1

45. 10-methyl-3-oxo-undecanoyl-ACP:NADP+ oxidoreductase (rxn05422_c0), EC 1.1.1.100
   H+ + NADPH + 10-methyl-3-oxo-undecanoyl-ACP <=> NADP + 10-methyl-3-hydroxy-undecanoyl-ACP  (cytosol)
   Genes: NP_415611.1

46. 12-methyl-3-oxo-tridecanoyl-ACP:NADP+ oxidoreductase (rxn05426_c0), EC 1.1.1.100
   H+ + NADPH + 12-methyl-3-oxo-tridecanoyl-ACP <=> NADP + 12-methyl-3-hydroxy-tridecanoyl-ACP  (cytosol)
   Genes: NP_415611.1

47. 14-methyl-3-oxo-pentadecanoyl-ACP:NADP+ oxidoreductase (rxn05430_c0), EC 1.1.1.100
   H+ + NADPH + 14-methyl-3-oxo-pentadecanoyl-ACP <=> NADP + 14-methyl-3-hydroxy-pentadecanoyl-ACP  (cytosol)
   Genes: NP_415611.1

48. 3-Hydroxyoctodecanoyl-ACP:NADP+ oxidoreductase (rxn05461_c0), EC 1.1.1.100
   H+ + NADPH + 3-Oxooctodecanoyl-ACP <=> NADP + 3-Hydroxyoctodecanoyl-ACP  (cytosol)
   Genes: NP_415611.1

49. Dodecanoyl-[acyl-carrier-protein] hydrolase (rxn06556_c0), EC 3.1.2.14
   H2O + Dodecanoyl-ACP => H+ + ACP + ddca  (cytosol)
   Genes: NP_415017.1 or NP_415027.1 or NP_417926.1

50. acyl-coenzyme A ligase (rxn09452_c0), EC 6.2.1.2, 6.2.1.3
   ATP + CoA + ddca => PPi + H+ + AMP + Lauroyl-CoA  (cytosol)
   Genes: NP_414579.4 or NP_416216.5 or NP_416319.1

51. (3R)-3-Hydroxypalmitoyl-[acyl-carrier protein] hydro-lyase (rxn06698_c0), EC 4.2.1.59
   R-3-hydroxypalmitoyl-acyl-carrierprotein- <=> H2O + 2-Hexadecenoyl-[acyl-carrier protein]  (cytosol)
   Genes: NP_414722.1 or NP_415474.1

52. 3-oxoacyl-[acyl-carrier-protein] synthase (n-C12:1) (rxn07997_c0), EC 2.3.1.179, 2.3.1.41
   H+ + Malonyl-acyl-carrierprotein- + cis-dec-3-enoyl-[acyl-carrier protein] => CO2 + ACP + 3-oxo-cis-dodec-5-enoyl-[acyl-carrier protein]  (cytosol)
   Genes: NP_415613.1 or NP_416826.1

53. 3-oxoacyl-[acyl-carrier-protein] reductase (n-C12:1) (rxn07987_c0), EC 1.1.1.100
   H+ + NADPH + 3-oxo-cis-dodec-5-enoyl-[acyl-carrier protein] <=> NADP + (R)-3-hydroxy-cis-dodec-5-enoyl-[acyl-carrier protein]  (cytosol)
   Genes: NP_415611.1

54. 3-hydroxyacyl-[acyl-carrier-protein] dehydratase (n-C12:1) (rxn07976_c0), EC 4.2.1.59
   (R)-3-hydroxy-cis-dodec-5-enoyl-[acyl-carrier protein] => H2O + trans-3-cis-5-dodecenoyl-[acyl-carrier protein]  (cytosol)
   Genes: NP_414722.1 or NP_415474.1

55. 3-oxoacyl-[acyl-carrier-protein] synthase (n-C14:1) (rxn07998_c0), EC 2.3.1.179, 2.3.1.41
   H+ + Malonyl-acyl-carrierprotein- + cis-dodec-5-enoyl-[acyl-carrier protein] => CO2 + ACP + 3-oxo-cis-myristol-7-eoyl-[acyl-carrier protein]  (cytosol)
   Genes: NP_415613.1 or NP_416826.1

56. 3-oxoacyl-[acyl-carrier-protein] reductase (n-C14:1) (rxn07989_c0), EC 1.1.1.100
   H+ + NADPH + 3-oxo-cis-myristol-7-eoyl-[acyl-carrier protein] <=> NADP + (R)-3-hydroxy-cis-myristol-7-eoyl-[acyl-carrier protein]  (cytosol)
   Genes: NP_415611.1

57. 3-hydroxyacyl-[acyl-carrier-protein] dehydratase (n-C14:1) (rxn07977_c0), EC 4.2.1.59
   (R)-3-hydroxy-cis-myristol-7-eoyl-[acyl-carrier protein] => H2O + trans-3-cis-7-myristoleoyl-[acyl-carrier protein]  (cytosol)
   Genes: NP_414722.1 or NP_415474.1

58. 3-oxoacyl-[acyl-carrier-protein] synthase (n-C16:1) (rxn08000_c0), EC 2.3.1.179, 2.3.1.41
   H+ + Malonyl-acyl-carrierprotein- + Tetradecenoyl-ACP => CO2 + ACP + 3-oxo-cis-palm-9-eoyl-[acyl-carrier protein]  (cytosol)
   Genes: NP_415613.1 or NP_416826.1

59. 3-oxoacyl-[acyl-carrier-protein] reductase (n-C16:1) (rxn07991_c0), EC 1.1.1.100
   H+ + NADPH + 3-oxo-cis-palm-9-eoyl-[acyl-carrier protein] <=> NADP + (R)-3-hydroxy-cis-palm-9-eoyl-[acyl-carrier protein]  (cytosol)
   Genes: NP_415611.1

60. 3-hydroxyacyl-[acyl-carrier-protein] dehydratase (n-C16:1) (rxn07978_c0), EC 4.2.1.59
   (R)-3-hydroxy-cis-palm-9-eoyl-[acyl-carrier protein] => H2O + trans-3-cis-9-palmitoleoyl-[acyl-carrier protein]  (cytosol)
   Genes: NP_414722.1 or NP_415474.1

61. 3-oxoacyl-[acyl-carrier-protein] synthase (n-C18:0) (rxn08001_c0), EC 2.3.1.179, 2.3.1.41
   H+ + Malonyl-acyl-carrierprotein- + Palmitoyl-ACP => CO2 + ACP + 3-Oxooctadecanoyl-[acyl-carrier protein]  (cytosol)
   Genes: NP_415613.1 or NP_416826.1

62. 3-oxoacyl-[acyl-carrier-protein] reductase (n-C18:0) (rxn07992_c0), EC 1.1.1.100
   H+ + NADPH + 3-Oxooctadecanoyl-[acyl-carrier protein] <=> NADP + R-3-Hydroxyoctadecanoyl-acyl-carrierprotein-  (cytosol)
   Genes: NP_415611.1

63. 3-hydroxyacyl-[acyl-carrier-protein] dehydratase (n-C18:0) (rxn07979_c0), EC 4.2.1.59
   R-3-Hydroxyoctadecanoyl-acyl-carrierprotein- => H2O + trans-octadec-2-enoyl-[acyl-carrier protein]  (cytosol)
   Genes: NP_414722.1 or NP_415474.1

64. 3-oxoacyl-[acyl-carrier-protein] synthase (n-C18:1) (rxn08002_c0), EC 2.3.1.179, 2.3.1.41
   H+ + Malonyl-acyl-carrierprotein- + Hexadecenoyl-ACP => CO2 + ACP + 3-oxo-cis-vacc-11-enoyl-[acyl-carrier protein]  (cytosol)
   Genes: NP_415613.1 or NP_416826.1

65. 3-oxoacyl-[acyl-carrier-protein] reductase (n-C18:1) (rxn07993_c0), EC 1.1.1.100
   H+ + NADPH + 3-oxo-cis-vacc-11-enoyl-[acyl-carrier protein] <=> NADP + (R)-3-hydroxy-cis-vacc-11-enoyl-[acyl-carrier protein]  (cytosol)
   Genes: NP_415611.1

66. 3-hydroxyacyl-[acyl-carrier-protein] dehydratase (n-C18:1) (rxn07980_c0), EC 4.2.1.59
   (R)-3-hydroxy-cis-vacc-11-enoyl-[acyl-carrier protein] => H2O + trans-3-cis-11-vacceoyl-[acyl-carrier protein]  (cytosol)
   Genes: NP_414722.1 or NP_415474.1

67. fatty-acyl-ACP hydrolase (rxn08433_c0), EC 3.1.2.14
   H2O + Decanoyl-ACP => H+ + ACP + Decanoate  (cytosol)
   Genes: NP_415027.1

68. fatty-acid--CoA ligase (decanoate), peroxisomal (rxn09453_c0), EC 6.2.1.2, 6.2.1.3
   ATP + CoA + Decanoate => PPi + H+ + AMP + Decanoyl-CoA  (cytosol)
   Genes: NP_414579.4 or NP_416216.5 or NP_416319.1

69. fatty-acyl-ACP hydrolase (rxn08434_c0), EC 3.1.2.14
   H2O + Myristoyl-ACP => H+ + ACP + Myristic acid  (cytosol)
   Genes: NP_415027.1

70. acyl-coenzyme A ligase (rxn05736_c0), EC 6.2.1.2, 6.2.1.3
   ATP + CoA + Myristic acid => PPi + H+ + AMP + Myristoyl-CoA  (cytosol)
   Genes: NP_414579.4 or NP_416216.5 or NP_416319.1

71. fatty-acyl-ACP hydrolase (rxn08438_c0), EC 3.1.2.14
   H2O + Octanoyl-ACP => H+ + ACP + octanoate  (cytosol)
   Genes: NP_415027.1

72. octanoyl-CoA ligase (rxn09444_c0), EC 6.2.1.2, 6.2.1.3
   ATP + CoA + octanoate => PPi + H+ + AMP + Octanoyl-CoA  (cytosol)
   Genes: NP_414579.4 or NP_416216.5 or NP_416319.1

73. fatty-acid-CoA ligase (decanoate transport via vectoral Co-A coupling) (rxn08448_c0), EC 6.2.1.2, 6.2.1.3
   ATP [cytosol] + CoA [cytosol] + H+ [extracellular space] + Decanoate [extracellular space] => PPi [cytosol] + 2 H+ [cytosol] + AMP [cytosol] + Decanoyl-CoA [cytosol]
   Genes: NP_414579.4 or NP_416216.5 or NP_416319.1

74. fatty-acid-CoA ligase (dodecanoate transport via vectoral Co-A coupling) (rxn08449_c0), EC 6.2.1.2, 6.2.1.3
   ATP [cytosol] + CoA [cytosol] + H+ [extracellular space] + ddca [extracellular space] => PPi [cytosol] + 2 H+ [cytosol] + AMP [cytosol] + Lauroyl-CoA [cytosol]
   Genes: NP_414579.4 or NP_416216.5 or NP_416319.1

75. fatty-acid-CoA ligase (tetradecanoate transport via vectoral Co-A coupling) (rxn08450_c0), EC 6.2.1.2, 6.2.1.3
   ATP [cytosol] + CoA [cytosol] + H+ [extracellular space] + Myristic acid [extracellular space] => PPi [cytosol] + 2 H+ [cytosol] + AMP [cytosol] + Myristoyl-CoA [cytosol]
   Genes: NP_414579.4 or NP_416216.5 or NP_416319.1

76. fatty-acid-CoA ligase (tetradecenoate transport via vectoral Co-A coupling) (rxn08451_c0), EC 6.2.1.2, 6.2.1.3
   ATP [cytosol] + CoA [cytosol] + H+ [extracellular space] + tetradecenoate [extracellular space] => PPi [cytosol] + H+ [cytosol] + AMP [cytosol] + Tetradecenoyl-CoA [cytosol]
   Genes: NP_414579.4 or NP_416216.5 or NP_416319.1

77. fatty-acid-CoA ligase (hexadecanoate transport via vectoral Co-A coupling) (rxn08452_c0), EC 6.2.1.2, 6.2.1.3
   ATP [cytosol] + CoA [cytosol] + H+ [extracellular space] + Palmitate [extracellular space] => PPi [cytosol] + 2 H+ [cytosol] + AMP [cytosol] + Palmitoyl-CoA [cytosol]
   Genes: NP_414579.4 or NP_416216.5 or NP_416319.1

78. fatty-acid-CoA ligase (hexadecenoate transport via vectoral Co-A coupling) (rxn08453_c0), EC 6.2.1.2, 6.2.1.3
   ATP [cytosol] + CoA [cytosol] + H+ [extracellular space] + hexadecenoate [extracellular space] => PPi [cytosol] + H+ [cytosol] + AMP [cytosol] + Hexadecenoyl-CoA [cytosol]
   Genes: NP_414579.4 or NP_416216.5 or NP_416319.1

79. fatty-acid-CoA ligase (octadecanoate transport via vectoral Co-A coupling) (rxn08454_c0), EC 6.2.1.2, 6.2.1.3
   ATP [cytosol] + CoA [cytosol] + H+ [extracellular space] + ocdca [extracellular space] => PPi [cytosol] + 2 H+ [cytosol] + AMP [cytosol] + strcoa [cytosol]
   Genes: NP_414579.4 or NP_416216.5 or NP_416319.1

80. fatty-acid-CoA ligase (octadecenoate transport via vectoral Co-A coupling) (rxn08455_c0), EC 6.2.1.2, 6.2.1.3
   ATP [cytosol] + CoA [cytosol] + H+ [extracellular space] + octadecenoate [extracellular space] => PPi [cytosol] + H+ [cytosol] + AMP [cytosol] + Octadecenoyl-CoA [cytosol]
   Genes: NP_414579.4 or NP_416216.5 or NP_416319.1

81. fatty-acid-CoA ligase (hexanoate transport via vectoral Co-A coupling) (rxn08456_c0), EC 6.2.1.2, 6.2.1.3
   ATP [cytosol] + CoA [cytosol] + H+ [extracellular space] + Hexanoate [extracellular space] => PPi [cytosol] + 2 H+ [cytosol] + AMP [cytosol] + Hexanoyl-CoA [cytosol]
   Genes: NP_414579.4 or NP_416216.5 or NP_416319.1

82. fatty-acid-CoA ligase (octanoate transport via vectoral Co-A coupling) (rxn08457_c0), EC 6.2.1.2, 6.2.1.3
   ATP [cytosol] + CoA [cytosol] + H+ [extracellular space] + octanoate [extracellular space] => PPi [cytosol] + 2 H+ [cytosol] + AMP [cytosol] + Octanoyl-CoA [cytosol]
   Genes: NP_414579.4 or NP_416216.5 or NP_416319.1

83. fatty-acid--CoA ligase (octadecynoate) (rxn09447_c0), EC 6.2.1.2, 6.2.1.3
   ATP + CoA + octadecynoate => PPi + AMP + Octadecynoyl-CoA  (cytosol)
   Genes: NP_414579.4 or NP_416216.5 or NP_416319.1

84. fatty-acyl-ACP hydrolase (rxn09456_c0), EC 3.1.2.14
   H2O + Octadecanoyl-ACP => H+ + ACP + ocdca  (cytosol)
   Genes: NP_415027.1

85. acyl-coenzyme A ligase (rxn09449_c0), EC 6.2.1.2, 6.2.1.3
   ATP + CoA + ocdca => PPi + H+ + AMP + strcoa  (cytosol)
   Genes: NP_414579.4 or NP_416216.5 or NP_416319.1

86. fatty-acid--CoA ligase (Iso-C16:1) (rxn10019_c0), EC 6.2.1.2, 6.2.1.3
   ATP + CoA + Fatty acid (Iso-C16:1) <=> PPi + H+ + AMP + Iso-C16:1 CoA  (cytosol)
   Genes: NP_414579.4 or NP_416216.5 or NP_416319.1

87. fatty-acid--CoA ligase (anteiso-C17:1) (rxn10020_c0), EC 6.2.1.2, 6.2.1.3
   ATP + CoA + Fatty acid (Anteiso-C17:1) <=> PPi + H+ + AMP + Anteiso-C17:1 CoA  (cytosol)
   Genes: NP_414579.4 or NP_416216.5 or NP_416319.1

88. fatty-acid--CoA ligase (Iso-C17:1) (rxn10021_c0), EC 6.2.1.2, 6.2.1.3
   ATP + CoA + Fatty acid (Iso-C17:1) <=> PPi + H+ + AMP + Iso-C17:1 CoA  (cytosol)
   Genes: NP_414579.4 or NP_416216.5 or NP_416319.1

89. fatty-acid--CoA ligase (Iso-C14:0) (rxn10404_c0), EC 6.2.1.2, 6.2.1.3
   ATP + CoA + fa1 => PPi + AMP + Iso-C14:0 CoA  (cytosol)
   Genes: NP_414579.4 or NP_416216.5 or NP_416319.1

90. fatty-acid--CoA ligase (anteiso-C15:0) (rxn10405_c0), EC 6.2.1.2, 6.2.1.3
   ATP + CoA + fa4 => PPi + AMP + Anteiso-C15:0 CoA  (cytosol)
   Genes: NP_414579.4 or NP_416216.5 or NP_416319.1

91. fatty-acid--CoA ligase (Iso-C15:0) (rxn10406_c0), EC 6.2.1.2, 6.2.1.3
   ATP + CoA + fa3 => PPi + AMP + Iso-C15:0 CoA  (cytosol)
   Genes: NP_414579.4 or NP_416216.5 or NP_416319.1

92. fatty-acid--CoA ligase (Iso-C16:0) (rxn10407_c0), EC 6.2.1.2, 6.2.1.3
   ATP + CoA + fa6 => PPi + AMP + Iso-C16:0 CoA  (cytosol)
   Genes: NP_414579.4 or NP_416216.5 or NP_416319.1

93. fatty-acid--CoA ligase (Iso-C17:0) (rxn10409_c0), EC 6.2.1.2, 6.2.1.3
   ATP + CoA + fa11 => PPi + AMP + Iso-C17:0 CoA  (cytosol)
   Genes: NP_414579.4 or NP_416216.5 or NP_416319.1

94. rxn11700 (rxn11700_c0), EC 3.1.2.14
   H2O + Stearoyl-[acyl-carrier protein] => H+ + ACP + ocdca  (cytosol)
   Genes: NP_415027.1

95. acyl coa transferase (c18:1(c9)) (rxn12282_c0), EC 6.2.1.2, 6.2.1.3
   ATP + CoA + Oleate => PPi + H+ + AMP + cis-octadec-9-enoyl-coa  (cytosol)
   Genes: NP_414579.4 or NP_416216.5 or NP_416319.1

96. b-ketoacyl synthetase (Iso-C14:0) (rxn13667_c0), EC 2.3.1.179, 2.3.1.41
   12 H+ + 8 NADPH + 4 Malonyl-acyl-carrierprotein- + Iso-C6:0 ACP => 4 H2O + 4 CO2 + 8 NADP + 4 ACP + Iso-C14:0 ACP  (cytosol)
   Genes: NP_415613.1 or NP_416826.1

97. b-ketoacyl synthetase (Iso-C15:0) (rxn13668_c0), EC 2.3.1.179, 2.3.1.41
   12 H+ + 8 NADPH + 4 Malonyl-acyl-carrierprotein- + Iso-C7:0 ACP => 4 H2O + 4 CO2 + 8 NADP + 4 ACP + iso-C15:0 ACP  (cytosol)
   Genes: NP_415613.1 or NP_416826.1

98. b-ketoacyl synthetase (C15:0) (rxn13669_c0), EC 2.3.1.179, 2.3.1.41
   15 H+ + 10 NADPH + 5 Malonyl-acyl-carrierprotein- + Fatty Acid (n-C5:0 ACP) => 5 H2O + 5 CO2 + 10 NADP + 5 ACP + pentadecanoyl-ACP (n-C15:0ACP)  (cytosol)
   Genes: NP_415613.1 or NP_416826.1

99. b-ketoacyl synthetase (Iso-C16:0) (rxn13671_c0), EC 2.3.1.179, 2.3.1.41
   15 H+ + 10 NADPH + 5 Malonyl-acyl-carrierprotein- + Iso-C6:0 ACP => 5 H2O + 5 CO2 + 10 NADP + 5 ACP + Iso-C16:0 ACP  (cytosol)
   Genes: NP_415613.1 or NP_416826.1

100. b-ketoacyl synthetase (C17:0) (rxn13673_c0), EC 2.3.1.179, 2.3.1.41
   18 H+ + 12 NADPH + 6 Malonyl-acyl-carrierprotein- + Fatty Acid (n-C5:0 ACP) => 6 H2O + 6 CO2 + 12 NADP + 6 ACP + heptadecanoyl-ACP (n-C17:0ACP)  (cytosol)
   Genes: NP_415613.1 or NP_416826.1

Genes: NP_414579.4, NP_416216.5, NP_416319.1, NP_414722.1, NP_415474.1, NP_415611.1, NP_415609.1, NP_415613.1, NP_416826.1, NP_415017.1, NP_415027.1, NP_417926.1